Butanoate metabolism in [Clostridium] clostridioforme 90B1
Subsystem of 999409.3 (emmamglass/ProbioticsAndWomensHealth), a genome-scale metabolic model of [Clostridium] clostridioforme 90B1. It holds 9 reactions and 10 genes.
The model file names no subsystems; reactions are grouped by the subsystem or pathway that their identifiers have in BiGG, VMH, KEGG or MetaCyc, so a group may be only a fragment of its pathway.
The model names genes by KEGG entries, such as lacy:A4V08_17660. These are probably homologs, not this organism's own genes.

- Butanal + NAD + CoA ⇌ Butyryl-CoA + NADH + H+ in the cytosol. butanal dehydrogenase (EC 1.2.1.10, 1.2.1.57, 1.2.1.87), encoded by lacy:A4V08_17660.
- Acetate + Butyryl-CoA ⇌ Butyrate + Acetyl-CoA in the cytosol. Butanoyl-CoA:acetate CoA-transferase (EC 2.8.3.8), encoded by fpla:A4U99_00285 or ibu:IB211_03340.
- 4-Hydroxybutanoate + Acetyl-CoA ⇌ 4-Hydroxybutyryl-CoA + Acetate in the cytosol. RXN-8889 (EC 2.8.3.-), encoded by med:MELS_0437.
- ATP + Butyrate ⇌ ADP + Butanoylphosphate in the cytosol. Atp:Butanoate 1-Phosphotransferase (EC 2.7.2.7), encoded by ols:Olsu_0527.
- Phosphate + Butyryl-CoA ⇌ Butanoylphosphate + CoA in the cytosol. Butanoyl-Coa:Phosphate Butanoyltransferase (EC 2.3.1.19), encoded by ddf:DEFDS_1240.
- BDOH + NAD ⇌ ACTN + NADH + H+ in the cytosol. (R,R)-Butane-2,3-diol:NAD+ oxidoreductase (EC 1.1.1.4), encoded by barc:AOA65_0251 or phm:PSMK_25500.
- (-)-acetoin + NAD ⇌ DTYL + NADH + H+ in the cytosol. (R)-Acetoin:NAD+ oxidoreductase (EC 1.1.1.303), encoded by barc:AOA65_0251 or phm:PSMK_25500.
- NADH + H+ + Butanal ⇌ n-Butanol + NAD in the cytosol. rxn02527 (EC 1.1.1.-), encoded by gtl:EP073_02575 or cbb:CLD_3130.
- NADPH + H+ + Butanal ⇌ NADP + n-Butanol in the cytosol. ENZRXN-201-RXN (EC 1.1.1.-), encoded by gtl:EP073_02575 or cbb:CLD_3130.